One subsystem of filtered-Reactions.tbl (DriesClose/Validation-PaRMMoSaHN), a genome-scale metabolic model of an organism or community that the file does not name: 3 reactions and 1 gene.

1. S-Adenosylmethioninamine:putrescine 3-aminopropyltransferase, EC 2.5.1.16
   Putrescine + S-Adenosylmethioninamine <-> H+ + 5-Methylthioadenosine + Spermidine  (cytosol)
   Genes: KMAKEL_05945
   KEGG R01920; MetaNetX MNXR95860

2. S-adenosylmethioninamine:spermidine 3-aminopropyltransferase, EC 2.5.1.16
   S-Adenosylmethioninamine + Spermidine <-> H+ + 5-Methylthioadenosine + Spermine  (cytosol)
   Genes: KMAKEL_05945
   KEGG R02869; MetaNetX MNXR96042

3. S-adenosylmethioninamine:cadaverine 3-aminopropyltransferase, EC 2.5.1.16
   S-Adenosylmethioninamine + Cadaverine <-> H+ + 5-Methylthioadenosine + Aminopropylcadaverine  (cytosol)
   Genes: KMAKEL_05945
   KEGG R08359; MetaNetX MNXR95867

Subsystem: spermidine biosynthesis I